One subsystem of Path2Models BMID000000141616, a genome-scale metabolic model of Flavobacterium psychrophilum (strain JIP02/86 / ATCC 49511): 16 reactions and 11 genes.
The model assigns no subsystems; reactions are grouped by the KEGG pathway of their KEGG reaction, so a group may be only a fragment of its pathway. Arrows are two-way because the pipeline did not curate directions.

reaction | equation | compartment | EC | gene rule | PMID
2-Acetolactate methylmutase | 3-hydroxy-3-methyl-2-oxobutanoate ⇌ 2-acetyllactate | intracellular | 1.1.1.86, 5.4.99.3 | FP0446 | -
pyruvate:pyruvate acetaldehydetransferase (decarboxylating) | H(+) + 2 pyruvate ⇌ CO(2) + 2-acetyllactate | intracellular | 2.2.1.6, 4.1.3.18 | FP0447 or FP0448 | -
pyruvate:2-oxobutanoate acetaldehydetransferase (decarboxylating) | H(+) + 2-oxobutanoate + pyruvate ⇌ (S)-2-hydroxy-2-ethyl-3-oxobutanoate + CO(2) | intracellular | 2.2.1.6, 4.1.3.18 | FP0447 or FP0448 | -
(S)-2-Aceto-2-hydroxybutanoate:NADP+ oxidoreductase (isomerizing) | (S)-2-hydroxy-2-ethyl-3-oxobutanoate ⇌ (R)-3-hydroxy-3-methyl-2-oxopentanoate | intracellular | 1.1.1.86, 5.4.99.3 | FP0446 | -
(R)-2,3-Dihydroxy-3-methylpentanoate:NADP+ oxidoreductase (isomerizing) | H(+) + (R)-3-hydroxy-3-methyl-2-oxopentanoate + NADPH ⇌ (2R,3R)-2,3-dihydroxy-3-methylpentanoate + NADP(+) | intracellular | 1.1.1.86 | FP0446 | -
(R)-2,3-Dihydroxy-3-methylpentanoate hydro-lyase | H2O + (S)-3-methyl-2-oxovalerate ⇌ (2R,3R)-2,3-dihydroxy-3-methylpentanoate | intracellular | 4.2.1.9 | FP0449 | -
(R)-2,3-Dihydroxy-3-methylbutanoate:NADP+ oxidoreductase (isomerizing) | H(+) + 3-hydroxy-3-methyl-2-oxobutanoate + NADPH ⇌ NADP(+) + 2,3-dihydroxy-3-methylbutanoate | intracellular | 1.1.1.86 | FP0446 | -
2,3-Dihydroxy-3-methylbutanoate hydro-lyase | 2,3-dihydroxy-3-methylbutanoate ⇌ H2O + 3-methyl-2-oxobutanoate | intracellular | 4.2.1.9 | FP0449 | -
L-Valine:2-oxoglutarate aminotransferase | 3-methyl-2-oxobutanoate + L-glutamate ⇌ L-valine zwitterion + 2-oxoglutarate | intracellular | 2.6.1.42, 2.6.1.6 | FP0450 or FP1741 or FP2006 or FP0533 or MetaCyc_GJEP_3511_MONOMER | -
L-Isoleucine:2-oxoglutarate aminotransferase | 2-oxoglutarate + L-isoleucine zwitterion ⇌ (S)-3-methyl-2-oxovalerate + L-glutamate | intracellular | 2.6.1.42, 2.6.1.67 | FP0450 or FP1741 or FP2006 or FP0533 or MetaCyc_GJEP_3511_MONOMER | -
L-Isoleucine:NAD+ oxidoreductase(deaminating) | H2O + L-isoleucine zwitterion + NAD(+) ⇌ H(+) + NADH(2-) + NH4(+) + (S)-3-methyl-2-oxovalerate | intracellular | 1.4.1.9 | FP0533 or FP0450 or FP1741 or FP2006 | -
L-leucine:NAD+ oxidoreductase (deaminating) | H(+) + NADH(2-) + NH4(+) + 4-methyl-2-oxopentanoate ⇌ L-leucine zwitterion + H2O + NAD(+) | intracellular | 1.4.1.9 | FP0533 or FP0450 or FP1741 or FP2006 | -
L-Leucine:2-oxoglutarate aminotransferase | 4-methyl-2-oxopentanoate + L-glutamate ⇌ L-leucine zwitterion + 2-oxoglutarate | intracellular | 2.6.1.42, 2.6.1.6, 2.6.1.67 | FP0450 or FP1741 or FP2006 or FP0533 or MetaCyc_GJEP_3511_MONOMER | -
L-Valine:NAD+ oxidoreductase(deaminating) | H(+) + NADH(2-) + NH4(+) + 3-methyl-2-oxobutanoate ⇌ L-valine zwitterion + H2O + NAD(+) | intracellular | 1.4.1.23, 1.4.1.9 | FP0533 or FP0450 or FP1741 or FP2006 | -
L-Valine:pyruvate aminotransferase | 3-methyl-2-oxobutanoate + L-alanine zwitterion ⇌ L-valine zwitterion + pyruvate | intracellular | 2.6.1.66 | FP0450 or FP0533 or FP1741 or FP2006 | -
L-threonine ammonia-lyase (2-oxobutanoate-forming) | NH4(+) + 2-oxobutanoate ⇌ L-threonine zwitterion | intracellular | 4.3.1.19 | FP0445 or MetaCyc_GJEP_776_MONOMER | -

Subsystem: Valine, leucine and isoleucine biosynthesis